SRR9220106.asm1 (Gibbons-Lab/2021_microbiome_course_data): Nucleotide Salvage Pathway
Organism: an organism or community that the file does not name
150 reactions and 127 genes.
The model file names no subsystems; reactions are grouped by the subsystem or pathway that their identifiers have in BiGG, VMH, KEGG or MetaCyc, so a group may be only a fragment of its pathway.

1. 2',3'-cyclic-nucleotide phosphodiesterase (UMP) (periplasm), EC 3.1.4.16
   2',3'-Cyclic UMP + H2O => 3 UMP + H+  (periplasm)
   Genes: k141_217_68

2. 3'-nucleotidase (UMP) (periplasm), EC 3.1.3.6
   3 UMP + H2O => Phosphate + Uridine  (periplasm)
   Genes: k141_217_68 or k141_441_136

3. 2',3'-cyclic-nucleotide phosphodiesterase (CMP) (periplasm), EC 3.1.4.16
   2',3'-Cyclic CMP + H2O => 3 CMP + H+  (periplasm)
   Genes: k141_217_68

4. 3'-nucleotidase (CMP) (periplasm), EC 3.1.3.6
   3 CMP + H2O => Cytidine + Phosphate  (periplasm)
   Genes: k141_217_68 or k141_441_136 or k141_477_80

5. 2',3'-cyclic-nucleotide phosphodiesterase (AMP) (periplasm), EC 3.1.4.16
   2',3'-Cyclic AMP + H2O => 3 AMP + H+  (periplasm)
   Genes: k141_217_68

6. 3'-nucleotidase (AMP) (periplasm), EC 3.1.3.6
   3 AMP + H2O => Adenosine + Phosphate  (periplasm)
   Genes: k141_217_68 or k141_441_136 or k141_477_80

7. 2',3'-cyclic-nucleotide phosphodiesterase (GMP) (periplasm), EC 3.1.4.16
   2',3'-Cyclic GMP + H2O => Guanosine 3 phosphate + H+  (periplasm)
   Genes: k141_217_68

8. 3'-nucleotidase (GMP) (periplasm), EC 3.1.3.6
   Guanosine 3 phosphate + H2O => Guanosine + Phosphate  (periplasm)
   Genes: k141_217_68 or k141_441_136

9. Adenylate kinase, EC 2.7.4.3
   AMP + ATP <=> 2 ADP  (cytosol)
   Genes: k141_441_225

10. Adentylate kinase (GTP), EC 2.7.4.10, 2.7.4.4
   AMP + GTP <=> ADP + GDP  (cytosol)
   Genes: k141_441_225

11. Adenylate cyclase, EC 4.6.1.1
   ATP => CAMP + Diphosphate  (cytosol)
   Genes: k141_180_46 or k141_493_115

12. 3',5'-cyclic-nucleotide phosphodiesterase, EC 3.1.4.17, 3.1.4.53
   CAMP + H2O => AMP + H+  (cytosol)
   Genes: k141_234_237 or k141_91_5

13. AMP nucleosidase, EC 3.2.2.4
   AMP + H2O => Adenine + Alpha-D-Ribose 5-phosphate  (cytosol)
   Genes: k141_590_279

14. Adenine deaminase, EC 3.5.4.2
   Adenine + H2O + H+ => Hypoxanthine + Ammonium  (cytosol)
   Genes: k141_493_111

15. Hypoxanthine dehydrogenase, EC 1.17.1.4
   H2O + Hypoxanthine + NAD+ => H+ + NADH + Xanthine  (cytosol)
   Genes: k141_234_401 or k141_234_407 or k141_234_414 or k141_234_416 or (k141_234_402 and k141_234_414) or (k141_234_414 and k141_234_416) or (k141_234_415 and k141_234_416) or (k141_234_415 and k141_441_45) or (k141_234_414 and k141_234_415 and k141_234_416)

16. Purine-nucleoside phosphorylase (Xanthosine), EC 2.4.2.-, 2.4.2.1
   Phosphate + Xanthosine <=> Alpha-D-Ribose 1-phosphate + Xanthine  (cytosol)
   Genes: k141_183_204 or k141_527_42

17. Purine-nucleoside phosphorylase (Adenosine), EC 2.4.2.1
   Adenosine + Phosphate <=> Adenine + Alpha-D-Ribose 1-phosphate  (cytosol)
   Genes: k141_183_204 or k141_527_42

18. Adenine phosphoribosyltransferase, EC 2.4.2.7, 2.4.2.8
   Adenine + 5-Phospho-alpha-D-ribose 1-diphosphate => AMP + Diphosphate  (cytosol)
   Genes: k141_183_68 or k141_441_220

19. Purine-nucleoside phosphorylase (Deoxyadenosine), EC 2.4.2.1
   Deoxyadenosine + Phosphate <=> 2-Deoxy-D-ribose 1-phosphate + Adenine  (cytosol)
   Genes: k141_183_204 or k141_527_42

20. Deoxyuridine phosphorylase, EC 2.4.2.1, 2.4.2.2, 2.4.2.3, 2.4.2.4
   Deoxyuridine + Phosphate <=> 2-Deoxy-D-ribose 1-phosphate + Uracil  (cytosol)
   Genes: k141_180_18 or k141_183_204 or k141_183_206 or k141_527_42

21. Purine-nucleoside phosphorylase (Deoxyguanosine), EC 2.4.2.1, 2.4.2.4
   Deoxyguanosine + Phosphate <=> 2-Deoxy-D-ribose 1-phosphate + Guanine  (cytosol)
   Genes: k141_183_204 or k141_527_42

22. Purine-nucleoside phosphorylase (Deoxyinosine), EC 2.4.2.1, 2.4.2.4
   Deoxyinosine + Phosphate <=> 2-Deoxy-D-ribose 1-phosphate + Hypoxanthine  (cytosol)
   Genes: k141_183_204 or k141_527_42

23. Thymidine phosphorylase, EC 2.4.2.2, 2.4.2.4
   Phosphate + Thymidine <=> 2-Deoxy-D-ribose 1-phosphate + Thymine  (cytosol)
   Genes: k141_183_206 or k141_527_42

24. Hypoxanthine phosphoribosyltransferase (Hypoxanthine), EC 2.4.2.8
   Hypoxanthine + 5-Phospho-alpha-D-ribose 1-diphosphate => IMP + Diphosphate  (cytosol)
   Genes: k141_183_68 or k141_378_22

25. 5'-nucleotidase (IMP), EC 3.1.3.5, 3.1.3.99
   H2O + IMP => Inosine + Phosphate  (cytosol)
   Genes: k141_247_124 or k141_441_231 or k141_477_80 or k141_599_93

26. Inosine hydrolase, EC 3.2.2.1, 3.2.2.2, 3.2.2.8
   H2O + Inosine => Hypoxanthine + D-Ribose  (cytosol)
   Genes: k141_183_159 or k141_497_118 or k141_590_479

27. Purine-nucleoside phosphorylase (Inosine), EC 2.4.2.1, 2.4.2.15
   Inosine + Phosphate <=> Hypoxanthine + Alpha-D-Ribose 1-phosphate  (cytosol)
   Genes: k141_183_204 or k141_527_42

28. Purine-nucleoside phosphorylase (Guanosine), EC 2.4.2.1, 2.4.2.15
   Guanosine + Phosphate <=> Guanine + Alpha-D-Ribose 1-phosphate  (cytosol)
   Genes: k141_183_204 or k141_527_42

29. Guanine deaminase, EC 3.5.4.3
   Guanine + H2O + H+ => Ammonium + Xanthine  (cytosol)
   Genes: k141_234_399 or k141_527_191

30. Xanthine dehydrogenase, EC 1.17.1.4
   H2O + NAD+ + Xanthine => H+ + NADH + Urate  (cytosol)
   Genes: k141_234_401 or k141_234_407 or k141_234_414 or k141_441_47 or (k141_234_402 and k141_234_414) or (k141_234_414 and k141_234_416) or (k141_234_415 and k141_234_416) or (k141_234_415 and k141_441_45) or (k141_234_414 and k141_234_415 and k141_234_416)

31. Xanthine phosphoribosyltransferase, EC 2.4.2.22, 2.4.2.8
   5-Phospho-alpha-D-ribose 1-diphosphate + Xanthine => Diphosphate + Xanthosine 5'-phosphate  (cytosol)
   Genes: k141_183_68 or k141_378_22

32. 5'-nucleotidase (XMP), EC 3.1.3.5
   H2O + Xanthosine 5'-phosphate => Phosphate + Xanthosine  (cytosol)
   Genes: k141_217_68 or k141_441_231 or k141_477_80 or k141_599_93

33. Xanthosine hydrolase, EC 3.2.2.1
   H2O + Xanthosine => D-Ribose + Xanthine  (cytosol)
   Genes: k141_183_159 or k141_497_118 or k141_590_479

34. Guanine phosphoribosyltransferase, EC 2.4.2.22, 2.4.2.7, 2.4.2.8
   Guanine + 5-Phospho-alpha-D-ribose 1-diphosphate => GMP + Diphosphate  (cytosol)
   Genes: k141_183_68 or k141_378_22 or k141_441_220

35. Guanylate kinase (GMP:ATP), EC 2.7.4.8
   ATP + GMP <=> ADP + GDP  (cytosol)
   Genes: k141_493_92

36. 5'-nucleotidase (GMP), EC 3.1.3.5
   GMP + H2O => Guanosine + Phosphate  (cytosol)
   Genes: k141_217_68 or k141_247_124 or k141_378_13 or k141_441_231 or k141_477_80 or k141_497_131 or k141_599_93

37. Guanosine kinase, EC 2.7.1.73
   ATP + Guanosine => ADP + GMP + H+  (cytosol)
   Genes: k141_441_228

38. Pyrimidine-nucleoside phosphorylase (uracil), EC 2.4.2.2, 2.4.2.3
   Phosphate + Uridine <=> Alpha-D-Ribose 1-phosphate + Uracil  (cytosol)
   Genes: k141_180_18 or k141_183_206

39. Dihydrouracil dehydrogenase (NAD), EC 1.3.1.1
   5,6-dihydrouracil + NAD+ <=> H+ + NADH + Uracil  (cytosol)
   Genes: k141_590_463 or k141_590_464 or (k141_590_463 and k141_590_464)

40. Pyrimidine oxygenase
   H+ + NADH + O2 + Uracil => NAD+ + Ureidoacrylate peracid  (cytosol)
   Genes: k141_528_15 or (k141_528_10 and k141_528_15)

41. Peroxyureidoacrylate hydrolase, EC 3.5.1.110
   H2O + Ureidoacrylate peracid => Carbamate + H+ + Peroxyaminoacrylate  (cytosol)
   Genes: k141_528_11

42. Carbamate deaminase, EC 3.5.1.110, 4.2.1.104
   Carbamate + 2 H+ => CO2 + Ammonium  (cytosol)
   Genes: none (spontaneous)

43. Peroxyaminoacrylate reductase
   NADH + Peroxyaminoacrylate => 3-Aminoacrylate + H2O + NAD+  (cytosol)
   Genes: k141_528_12

44. 3-aminoacrylate hydrolase, EC 3.5.1.-
   3-Aminoacrylate + H2O + H+ => Malonate semialdehyde + Ammonium  (cytosol)
   Genes: k141_528_13

45. Uracil phosphoribosyltransferase, EC 2.4.2.9
   5-Phospho-alpha-D-ribose 1-diphosphate + Uracil => Diphosphate + UMP  (cytosol)
   Genes: k141_527_129

46. 5'-nucleotidase (UMP), EC 3.1.3.5
   H2O + UMP => Phosphate + Uridine  (cytosol)
   Genes: k141_183_215 or k141_217_68 or k141_441_231 or k141_477_80 or k141_497_131 or k141_599_93

47. Uridine kinase  ATPUridine, EC 2.7.1.213, 2.7.1.48
   ATP + Uridine => ADP + H+ + UMP  (cytosol)
   Genes: k141_590_347

48. UMP kinase, EC 2.7.4.14, 2.7.4.22, 2.7.4.4
   ATP + UMP <=> ADP + UDP  (cytosol)
   Genes: k141_183_24 or k141_183_60 or k141_444_91 or (k141_183_24 and k141_444_91)

49. Uridine kinase (GTP:Uridine), EC 2.7.1.48
   GTP + Uridine => GDP + H+ + UMP  (cytosol)
   Genes: k141_590_347

50. Insosine kinase, EC 2.7.1.73
   ATP + Inosine => ADP + H+ + IMP  (cytosol)
   Genes: k141_441_228

51. Ap4A synthetase, EC 2.7.7
   2 ATP + H+ => P1,P4-Bis(5'-adenosyl) tetraphosphate + Diphosphate  (cytosol)
   Genes: k141_217_158 or k141_234_392 or k141_27_157

52. Ap4A hydrolase, EC 3.6.1.41
   P1,P4-Bis(5'-adenosyl) tetraphosphate + H2O => 2 ADP + 2 H+  (cytosol)
   Genes: k141_183_139

53. ATP amine hydrolysis (spontaneous), EC 3.5.4.17, 3.5.4.18
   ATP + H2O + H+ => ITP + Ammonium  (cytosol)
   Genes: none (spontaneous)

54. Adentylate kinase (ITP)
   AMP + ITP <=> ADP + IDP  (cytosol)
   Genes: k141_441_225

55. Nucleoside-triphosphatase (ITP), EC 3.6.1.5
   H2O + ITP => H+ + IDP + Phosphate  (cytosol)
   Genes: k141_183_194 or k141_217_125

56. Nucleoside triphosphate pyrophosphorylase (itp), EC 3.6.1.-, 3.6.1.8, 3.6.1.9
   H2O + ITP => H+ + IMP + Diphosphate  (cytosol)
   Genes: k141_234_326 or k141_477_41

57. Cytosine deaminase, EC 3.5.4.1
   Cytosine + H2O + H+ => Ammonium + Uracil  (cytosol)
   Genes: k141_441_97 or k141_527_191

58. Cytidylate kinase (CMP), EC 2.7.4.14, 2.7.4.25
   ATP + CMP <=> ADP + CDP  (cytosol)
   Genes: k141_183_60 or k141_444_91

59. CDP phosphohydrolase, EC 3.6.1.5, 3.6.1.6
   CDP + H2O => CMP + H+ + Phosphate  (cytosol)
   Genes: k141_493_61

60. Nucleoside-diphosphate kinase (ATP:CDP), EC 2.7.4.6
   ATP + CDP <=> ADP + CTP  (cytosol)
   Genes: k141_395_32 or k141_441_225 or k141_527_150

61. Nucleoside-triphosphatase (CTP), EC 3.6.1.15, 3.6.1.5
   CTP + H2O => CDP + H+ + Phosphate  (cytosol)
   Genes: k141_217_125 or k141_493_87

62. Pyruvate kinase(4), EC 2.7.1.40
   CDP + H+ + Phosphoenolpyruvate => CTP + Pyruvate  (cytosol)
   Genes: k141_395_32 or k141_590_152

63. Nucleoside triphosphate pyrophosphorylase (ctp), EC 3.6.1.65, 3.6.1.8, 3.6.1.9
   CTP + H2O => CMP + H+ + Diphosphate  (cytosol)
   Genes: k141_477_41 or k141_590_55

64. Ribonucleoside triphosphate reductase  CTP, EC 1.17.4.2
   CTP + Reduced thioredoxin => DCTP + H2O + Oxidized thioredoxin  (cytosol)
   Genes: k141_180_68 or k141_217_46

65. DCTP deaminase, EC 3.5.4.13
   DCTP + H2O + H+ => DUTP + Ammonium  (cytosol)
   Genes: k141_590_346

66. DUTP diphosphatase, EC 3.6.1.-, 3.6.1.23, 3.6.1.9
   DUTP + H2O => DUMP + H+ + Diphosphate  (cytosol)
   Genes: k141_477_41 or k141_493_84 or k141_590_563

67. 5'-nucleotidase (dUMP), EC 3.1.3.5, 3.1.3.89
   DUMP + H2O => Deoxyuridine + Phosphate  (cytosol)
   Genes: k141_183_215 or k141_217_68 or k141_378_13 or k141_477_80 or k141_590_600

68. Deoxyuridine kinase (ATP:Deoxyuridine), EC 2.7.1.145, 2.7.1.21
   ATP + Deoxyuridine => ADP + DUMP + H+  (cytosol)
   Genes: k141_27_20

69. Thymidylate synthase, EC 2.1.1.45
   DUMP + 5,10-Methylenetetrahydrofolate => 7,8-Dihydrofolate + DTMP  (cytosol)
   Genes: k141_234_467

70. DTMP kinase, EC 2.7.4.12, 2.7.4.13, 2.7.4.9
   ATP + DTMP <=> ADP + DTDP  (cytosol)
   Genes: k141_141_98

71. Nucleoside-diphosphate kinase (ATP:dTDP), EC 2.7.4.6
   ATP + DTDP <=> ADP + DTTP  (cytosol)
   Genes: k141_441_225 or k141_527_150

72. Nucleoside triphosphate pyrophosphorylase (dttp), EC 3.6.1.19, 3.6.1.9
   DTTP + H2O => DTMP + H+ + Diphosphate  (cytosol)
   Genes: k141_234_32 or k141_477_41 or k141_590_563

73. 5'-nucleotidase (dTMP), EC 3.1.3.35, 3.1.3.5, 3.1.3.89
   DTMP + H2O => Phosphate + Thymidine  (cytosol)
   Genes: k141_183_215 or k141_217_68 or k141_378_13 or k141_477_80 or k141_590_600 or k141_599_93

74. Thymidine kinase (ATP:thymidine), EC 2.7.1.145, 2.7.1.21
   ATP + Thymidine => ADP + DTMP + H+  (cytosol)
   Genes: k141_27_20

75. RE2954
   DTDP + H+ + Phosphoenolpyruvate => DTTP + Pyruvate  (cytosol)
   Genes: k141_590_152

76. Uridylate kinase (dUMP), EC 2.7.4.13, 2.7.4.4, 2.7.4.9
   ATP + DUMP <=> ADP + DUDP  (cytosol)
   Genes: k141_141_98 or k141_183_24 or k141_444_91

77. Nucleoside-diphosphate kinase (ATP:dUDP), EC 2.7.4.6
   ATP + DUDP <=> ADP + DUTP  (cytosol)
   Genes: k141_441_225 or k141_527_150

78. Nucleoside-diphosphate kinase (ATP:dCDP), EC 2.7.4.6
   ATP + DCDP <=> ADP + DCTP  (cytosol)
   Genes: k141_441_225 or k141_527_150

79. Nucleoside triphosphate pyrophosphorylase (dctp), EC 3.6.1.12, 3.6.1.65, 3.6.1.9
   DCTP + H2O => DCMP + H+ + Diphosphate  (cytosol)
   Genes: k141_477_41 or k141_590_55 or k141_590_563

80. Cytidylate kinase (dCMP), EC 2.7.4.13, 2.7.4.14, 2.7.4.25
   ATP + DCMP <=> ADP + DCDP  (cytosol)
   Genes: k141_444_91

81. 5'-nucleotidase (dCMP), EC 3.1.3.5, 3.1.3.89
   DCMP + H2O => Deoxycytidine + Phosphate  (cytosol)
   Genes: k141_217_68 or k141_378_13 or k141_477_80 or k141_590_600 or k141_599_93

82. Deoxycytidine deaminase, EC 3.5.4.5
   Deoxycytidine + H2O + H+ => Deoxyuridine + Ammonium  (cytosol)
   Genes: k141_590_460

83. Ribonucleoside-triphosphate reductase (CTP) (flavodoxin)
   CTP + Flavodoxin (reduced) - obsolete => DCTP + Flavodoxin (oxidized) - obsolete + H2O  (cytosol)
   Genes: (k141_217_46 and k141_234_387) or (k141_217_46 and k141_497_141) or (k141_217_46 and k141_217_47 and k141_234_387 and k141_599_74) or (k141_217_46 and k141_217_47 and k141_497_141 and k141_599_74)

84. Ribonucleoside-diphosphate reductase (CDP), EC 1.17.4.1
   CDP + Reduced thioredoxin => DCDP + H2O + Oxidized thioredoxin  (cytosol)
   Genes: k141_180_68 or k141_527_214 or (k141_180_68 and k141_590_549) or (k141_441_244 and k141_590_549) or (k141_477_145 and k141_477_146) or (k141_527_214 and k141_590_549) or (k141_590_549 and k141_590_550) or (k141_180_68 and k141_590_549 and k141_590_550) or (k141_477_145 and k141_477_146 and k141_477_147) or (k141_527_214 and k141_590_549 and k141_590_550)

85. Ribonucleoside-diphosphate reductase (CDP) (glutaredoxin)
   CDP + Glutaredoxin (reduced) => DCDP + Glutaredoxin (oxidized) + H2O  (cytosol)
   Genes: k141_395_53 or (k141_141_131 and k141_477_145 and k141_477_146) or (k141_395_53 and k141_477_145 and k141_477_146) or (k141_477_145 and k141_477_146 and k141_493_57) or (k141_477_145 and k141_477_146 and k141_590_835)

86. Diguanylate cyclase
   2 GTP => Cyclic diguanosine monophosphate + 2 Diphosphate  (cytosol)
   Genes: k141_27_129 or k141_27_73 or k141_395_138 or k141_395_159 or k141_395_166 or k141_395_167 or k141_441_138 or k141_590_257 or k141_590_348 or k141_590_82 or k141_590_83 or k141_590_90 or k141_619_2 or k141_91_4

87. GTP diphosphohydrolase, EC 3.6.1.5
   GTP + 2 H2O => GMP + 2 H+ + 2 Phosphate  (cytosol)
   Genes: k141_493_94

88. GTP amine hydrolysis (spontaneous)
   GTP + H2O + H+ => Ammonium + XTP  (cytosol)
   Genes: none (spontaneous)

89. Nucleoside triphosphate pyrophosphorylase (xtp), EC 3.6.1.-, 3.6.1.66
   H2O + XTP => H+ + Diphosphate + Xanthosine 5'-phosphate  (cytosol)
   Genes: k141_234_326 or k141_477_41

90. Guanylate cyclase, EC 4.6.1.1, 4.6.1.2
   GTP => 3',5'-Cyclic GMP + Diphosphate  (cytosol)
   Genes: k141_27_129 or k141_27_73 or k141_477_187 or k141_619_2

91. 3',5'-cyclic-nucleotide phosphodiesterase, EC 3.1.4.17, 3.1.4.35
   3',5'-Cyclic GMP + H2O => GMP + H+  (cytosol)
   Genes: k141_141_53 or k141_27_73 or k141_590_348 or k141_91_5

92. Linear diguanylate phosphodiesterase
   5-Phosphoguanylyl(3->5)guanosine + H2O => 2 GMP + H+  (cytosol)
   Genes: k141_27_73

93. Nucleoside diphosphatase  GDP, EC 3.6.1.42, 3.6.1.5, 3.6.1.6
   GDP + H2O => GMP + H+ + Phosphate  (cytosol)
   Genes: k141_141_62 or k141_493_61

94. Nucleoside diphosphatase  UDP, EC 3.1.3.2, 3.6.1.5, 3.6.1.6, 3.6.1.9
   H2O + UDP => H+ + Phosphate + UMP  (cytosol)
   Genes: k141_493_61

95. Nucleoside-diphosphate kinase (ATP:GDP), EC 2.7.4.6
   ATP + GDP <=> ADP + GTP  (cytosol)
   Genes: k141_395_32 or k141_441_225 or k141_527_150

96. Nucleoside-diphosphate kinase (ATP:UDP), EC 2.7.4.6
   ATP + UDP <=> ADP + UTP  (cytosol)
   Genes: k141_441_225 or k141_527_150

97. Nucleoside triphosphate pyrophosphorylase (utp), EC 3.6.1.8, 3.6.1.9
   H2O + UTP => H+ + Diphosphate + UMP  (cytosol)
   Genes: k141_234_32 or k141_477_41

98. Ribonucleoside triphosphate reductase  UTP, EC 1.17.4.2
   Reduced thioredoxin + UTP => DUTP + H2O + Oxidized thioredoxin  (cytosol)
   Genes: k141_180_68 or k141_217_46

99. Ribonucleoside-triphosphate reductase (UTP) (flavodoxin)
   Flavodoxin (reduced) - obsolete + UTP => DUTP + Flavodoxin (oxidized) - obsolete + H2O  (cytosol)
   Genes: (k141_217_46 and k141_234_387) or (k141_217_46 and k141_497_141) or (k141_217_46 and k141_217_47 and k141_234_387 and k141_599_74) or (k141_217_46 and k141_217_47 and k141_497_141 and k141_599_74)

100. Nicotinate-nucleotide adenylyltransferase, EC 2.7.7.1, 2.7.7.18
   ATP + H+ + Nicotinate D-ribonucleotide <=> Deamino-NAD+ + Diphosphate  (cytosol)
   Genes: k141_497_106

101. 5'-nucleotidase (XMP), EC 3.1.3.5
   H2O + Xanthosine 5'-phosphate => Phosphate + Xanthosine  (periplasm)
   Genes: k141_217_245 or k141_441_231

102. 5'-nucleotidase (IMP), EC 3.1.3.5, 3.1.3.99
   H2O + IMP => Inosine + Phosphate  (periplasm)
   Genes: k141_217_245 or k141_441_231

103. 5'-nucleotidase (dIMP) (periplasm)
   DIMP C10H12N4O7P + H2O => Deoxyinosine + Phosphate  (periplasm)
   Genes: k141_217_245 or k141_441_231

104. 5'-nucleotidase (dUMP), EC 3.1.3.5, 3.1.3.89
   DUMP + H2O => Deoxyuridine + Phosphate  (periplasm)
   Genes: k141_217_245 or k141_441_231

105. 5'-nucleotidase (UMP), EC 3.1.3.5
   H2O + UMP => Phosphate + Uridine  (periplasm)
   Genes: k141_217_245 or k141_441_136 or k141_441_231

106. 5'-nucleotidase (dCMP), EC 3.1.3.5, 3.1.3.89
   DCMP + H2O => Deoxycytidine + Phosphate  (periplasm)
   Genes: k141_217_245 or k141_441_231

107. 5'-nucleotidase (CMP), EC 3.1.3.5, 3.1.3.91
   CMP + H2O => Cytidine + Phosphate  (cytosol)
   Genes: k141_217_68 or k141_441_231 or k141_477_80 or k141_497_131 or k141_599_93

108. Cytidine deaminase, EC 3.5.4.5
   Cytidine + H2O + H+ => Ammonium + Uridine  (cytosol)
   Genes: k141_590_460

109. ATP:cytidine 5'-phosphotransferase, EC 2.7.1.213, 2.7.1.48
   ATP + Cytidine => ADP + CMP + H+  (cytosol)
   Genes: k141_590_347

110. Cytidine kinase (GTP), EC 2.7.1.213, 2.7.1.48
   Cytidine + GTP => CMP + GDP + H+  (cytosol)
   Genes: k141_590_347

111. 5'-nucleotidase (CMP), EC 3.1.3.5, 3.1.3.91
   CMP + H2O => Cytidine + Phosphate  (periplasm)
   Genes: k141_217_245 or k141_441_136 or k141_441_231

112. 5'-nucleotidase (dTMP), EC 3.1.3.35, 3.1.3.5, 3.1.3.89
   DTMP + H2O => Phosphate + Thymidine  (periplasm)
   Genes: k141_217_245 or k141_441_231

113. 5'-nucleotidase (dAMP), EC 3.1.3.5, 3.1.3.89
   DAMP + H2O => Deoxyadenosine + Phosphate  (periplasm)
   Genes: k141_217_245 or k141_441_231

114. 5'-nucleotidase (AMP), EC 3.1.3.5
   AMP + H2O => Adenosine + Phosphate  (cytosol)
   Genes: k141_217_68 or k141_247_124 or k141_378_13 or k141_441_231 or k141_477_80 or k141_497_131 or k141_599_93

115. Adenosine deaminase, EC 3.5.4.4
   Adenosine + H2O + H+ => Inosine + Ammonium  (cytosol)
   Genes: k141_395_85 or k141_527_191

116. Adenosine kinase, EC 2.7.1.20, 2.7.1.74
   Adenosine + ATP => ADP + AMP + H+  (cytosol)
   Genes: k141_441_225 or k141_590_657 or k141_590_69

117. 5'-nucleotidase (AMP), EC 3.1.3.5
   AMP + H2O => Adenosine + Phosphate  (periplasm)
   Genes: k141_217_245 or k141_441_136 or k141_441_231

118. 5'-nucleotidase (dGMP), EC 3.1.3.5, 3.1.3.89
   DGMP + H2O => Deoxyguanosine + Phosphate  (periplasm)
   Genes: k141_217_245 or k141_441_231

119. 5'-nucleotidase (GMP), EC 3.1.3.5
   GMP + H2O => Guanosine + Phosphate  (periplasm)
   Genes: k141_217_245 or k141_441_136 or k141_441_231

120. Nucleoside-triphosphatase (GTP), EC 3.6.1.15, 3.6.1.5, 3.6.5.1, 3.6.5.2, 3.6.5.3, 3.6.5.4, 3.6.5.5, 3.6.5.6
   GTP + H2O => GDP + H+ + Phosphate  (cytosol)
   Genes: k141_183_246 or k141_217_116 or k141_217_125 or k141_234_365 or k141_247_183 or k141_477_98 or k141_493_37 or k141_590_491 or (k141_234_326 and k141_247_183 and k141_247_184)

121. Nucleoside-triphosphatase (GTP) (periplasm), EC 3.6.1.15, 3.6.1.5, 3.6.5.1, 3.6.5.2, 3.6.5.3, 3.6.5.4, 3.6.5.5, 3.6.5.6
   GTP + H2O => GDP + H+ + Phosphate  (periplasm)
   Genes: k141_444_21

122. Nucleoside triphosphate pyrophosphorylase (gtp), EC 3.6.1.-, 3.6.1.8, 3.6.1.9
   GTP + H2O => GMP + H+ + Diphosphate  (cytosol)
   Genes: k141_183_92 or k141_477_41 or (k141_477_145 and k141_477_146)

123. Nucleoside triphosphate pyrophosphorylase (atp), EC 3.6.1.8, 3.6.1.9
   ATP + H2O => AMP + H+ + Diphosphate  (cytosol)
   Genes: k141_444_96 or k141_477_41

124. Nucleoside triphosphate tripolyhydrolase
   GTP + H2O => Guanosine + Inorganic triphosphate  (cytosol)
   Genes: k141_183_33

125. Pyruvate kinase(2), EC 2.7.1.40
   H+ + Phosphoenolpyruvate + UDP => Pyruvate + UTP  (cytosol)
   Genes: k141_395_32 or k141_590_152

126. Pyruvate kinase(3), EC 2.7.1.40
   GDP + H+ + Phosphoenolpyruvate => GTP + Pyruvate  (cytosol)
   Genes: k141_395_32 or k141_590_152

127. Ribonucleoside-diphosphate reductase (ADP), EC 1.17.4.1
   ADP + Reduced thioredoxin => DADP + H2O + Oxidized thioredoxin  (cytosol)
   Genes: k141_180_68 or k141_527_214 or (k141_180_68 and k141_590_549) or (k141_441_244 and k141_590_549) or (k141_477_145 and k141_477_146) or (k141_527_214 and k141_590_549) or (k141_590_549 and k141_590_550) or (k141_180_68 and k141_590_549 and k141_590_550) or (k141_477_145 and k141_477_146 and k141_477_147) or (k141_527_214 and k141_590_549 and k141_590_550)

128. Deoxyadenylate kinase, EC 2.7.4.11, 2.7.4.13, 2.7.4.3
   ATP + DAMP <=> ADP + DADP  (cytosol)
   Genes: k141_441_225

129. Nucleoside-diphosphate kinase (ATP:dADP), EC 2.7.4.6
   ATP + DADP <=> ADP + DATP  (cytosol)
   Genes: k141_441_225 or k141_527_150

130. DATP amine hydrolysis (spontaneous)
   DATP + H2O + H+ => DITP(4-) + Ammonium  (cytosol)
   Genes: none (spontaneous)

131. Nucleoside-triphosphatase (dITP)
   DITP(4-) + H2O => DIDP; 2'-deoxyinosine-5'-diphosphate(3-) + H+ + Phosphate  (cytosol)
   Genes: k141_183_194 or k141_234_326

132. Nucleoside triphosphate pyrophosphorylase (ditp), EC 3.6.1.-, 3.6.1.66
   DITP(4-) + H2O => DIMP C10H12N4O7P + H+ + Diphosphate  (cytosol)
   Genes: k141_234_326 or k141_477_41

133. 5'-nucleotidase (dIMP)
   DIMP C10H12N4O7P + H2O => Deoxyinosine + Phosphate  (cytosol)
   Genes: k141_247_124 or k141_378_13 or k141_477_80 or k141_590_600

134. Nucleoside triphosphate pyrophosphorylase (datp), EC 3.6.1.19, 3.6.1.9
   DATP + H2O => DAMP + H+ + Diphosphate  (cytosol)
   Genes: k141_477_41 or k141_590_178

135. 5'-nucleotidase (dAMP), EC 3.1.3.5, 3.1.3.89
   DAMP + H2O => Deoxyadenosine + Phosphate  (cytosol)
   Genes: k141_217_68 or k141_378_13 or k141_477_80 or k141_590_600 or k141_599_93

136. Deoxyadenosine deaminase, EC 3.5.4.4
   Deoxyadenosine + H2O + H+ => Deoxyinosine + Ammonium  (cytosol)
   Genes: k141_395_85 or k141_527_191

137. Ribonucleoside-diphosphate reductase (ADP) (glutaredoxin)
   ADP + Glutaredoxin (reduced) => DADP + Glutaredoxin (oxidized) + H2O  (cytosol)
   Genes: k141_395_53 or (k141_141_131 and k141_477_145 and k141_477_146) or (k141_395_53 and k141_477_145 and k141_477_146) or (k141_477_145 and k141_477_146 and k141_493_57) or (k141_477_145 and k141_477_146 and k141_590_835)

138. Ribonucleoside-diphosphate reductase (GDP), EC 1.17.4.1
   GDP + Reduced thioredoxin => DGDP + H2O + Oxidized thioredoxin  (cytosol)
   Genes: k141_180_68 or k141_527_214 or (k141_180_68 and k141_590_549) or (k141_441_244 and k141_590_549) or (k141_477_145 and k141_477_146) or (k141_527_214 and k141_590_549) or (k141_590_549 and k141_590_550) or (k141_180_68 and k141_590_549 and k141_590_550) or (k141_477_145 and k141_477_146 and k141_477_147) or (k141_527_214 and k141_590_549 and k141_590_550)

139. Deoxyguanylate kinase (dGMP:ATP), EC 2.7.4.12, 2.7.4.13, 2.7.4.8
   ATP + DGMP <=> ADP + DGDP  (cytosol)
   Genes: k141_493_92

140. Nucleoside-diphosphate kinase (ATP:dGDP), EC 2.7.4.6
   ATP + DGDP <=> ADP + DGTP  (cytosol)
   Genes: k141_441_225 or k141_527_150

141. Nucleoside triphosphate pyrophosphorylase (dgtp), EC 3.6.1.-, 3.6.1.19, 3.6.1.9
   DGTP + H2O => DGMP + H+ + Diphosphate  (cytosol)
   Genes: k141_183_92 or k141_477_41

142. 5'-nucleotidase (dGMP), EC 3.1.3.5, 3.1.3.89
   DGMP + H2O => Deoxyguanosine + Phosphate  (cytosol)
   Genes: k141_217_68 or k141_247_124 or k141_378_13 or k141_477_80 or k141_590_600 or k141_599_93

143. Nucleoside triphosphate tripolyhydrolase, EC 3.1.5.1
   DGTP + H2O => Deoxyguanosine + Inorganic triphosphate  (cytosol)
   Genes: k141_183_33

144. Ribonucleoside-diphosphate reductase (GDP) (glutaredoxin)
   GDP + Glutaredoxin (reduced) => DGDP + Glutaredoxin (oxidized) + H2O  (cytosol)
   Genes: k141_395_53 or (k141_141_131 and k141_477_145 and k141_477_146) or (k141_395_53 and k141_477_145 and k141_477_146) or (k141_477_145 and k141_477_146 and k141_493_57) or (k141_477_145 and k141_477_146 and k141_590_835)

145. Ribonucleoside-diphosphate reductase (UDP), EC 1.17.4.1
   Reduced thioredoxin + UDP => DUDP + H2O + Oxidized thioredoxin  (cytosol)
   Genes: k141_180_68 or k141_477_41 or k141_527_214 or (k141_180_68 and k141_590_549) or (k141_441_244 and k141_590_549) or (k141_477_145 and k141_477_146) or (k141_527_214 and k141_590_549) or (k141_590_549 and k141_590_550) or (k141_180_68 and k141_590_549 and k141_590_550) or (k141_477_145 and k141_477_146 and k141_477_147) or (k141_527_214 and k141_590_549 and k141_590_550)

146. Ribonucleoside-diphosphate reductase (UDP) (glutaredoxin)
   Glutaredoxin (reduced) + UDP => DUDP + Glutaredoxin (oxidized) + H2O  (cytosol)
   Genes: k141_395_53 or (k141_141_131 and k141_477_145 and k141_477_146) or (k141_395_53 and k141_477_145 and k141_477_146) or (k141_477_145 and k141_477_146 and k141_493_57) or (k141_477_145 and k141_477_146 and k141_590_835)

147. Ribonucleoside triphosphate reductase  ATP, EC 1.17.4.2
   ATP + Reduced thioredoxin => DATP + H2O + Oxidized thioredoxin  (cytosol)
   Genes: k141_180_68 or k141_217_46

148. Ribonucleoside-triphosphate reductase (ATP) (flavodoxin)
   ATP + Flavodoxin (reduced) - obsolete => DATP + Flavodoxin (oxidized) - obsolete + H2O  (cytosol)
   Genes: (k141_217_46 and k141_234_387) or (k141_217_46 and k141_497_141) or (k141_217_46 and k141_217_47 and k141_234_387 and k141_599_74) or (k141_217_46 and k141_217_47 and k141_497_141 and k141_599_74)

149. Ribonucleoside triphosphate reductase  GTP, EC 1.17.4.2
   GTP + Reduced thioredoxin => DGTP + H2O + Oxidized thioredoxin  (cytosol)
   Genes: k141_180_68 or k141_217_46

150. Ribonucleoside-triphosphate reductase (GTP) (flavodoxin)
   Flavodoxin (reduced) - obsolete + GTP => DGTP + Flavodoxin (oxidized) - obsolete + H2O  (cytosol)
   Genes: (k141_217_46 and k141_234_387) or (k141_217_46 and k141_497_141) or (k141_217_46 and k141_217_47 and k141_234_387 and k141_599_74) or (k141_217_46 and k141_217_47 and k141_497_141 and k141_599_74)

Genes: k141_217_68, k141_528_13, k141_441_136, k141_477_80, k141_395_85, k141_527_191, k141_493_111, k141_441_225, k141_180_46, k141_493_115, k141_590_657, k141_590_69, k141_183_68, k141_441_220, k141_590_279, k141_183_139, k141_217_158, k141_234_392, k141_27_157, k141_493_61, k141_441_97, k141_590_460, k141_590_347, k141_183_60, k141_444_91, k141_590_346, k141_493_92, k141_27_129, k141_27_73, k141_395_138, k141_395_159, k141_395_166, k141_395_167, k141_441_138, k141_590_257, k141_590_348, k141_590_82, k141_590_83, k141_590_90, k141_619_2, k141_91_4, k141_141_98, k141_590_463, k141_590_464, k141_27_20, k141_180_18, k141_183_204, k141_183_206, k141_527_42, k141_477_41, k141_493_84, k141_590_563, k141_441_228, k141_493_94, k141_477_187, k141_234_399, k141_378_22, k141_234_401, k141_234_407, k141_234_414, k141_234_416, k141_234_402, k141_234_415, k141_441_45, k141_183_159, k141_497_118, k141_590_479, k141_141_62, k141_395_32, k141_527_150, k141_497_106, k141_183_215, k141_378_13, k141_590_600, k141_441_231, k141_599_93, k141_217_245, k141_247_124, k141_497_131, k141_183_194, k141_217_125, k141_234_326, k141_183_246, k141_217_116, k141_234_365, k141_247_183, k141_477_98, k141_493_37, k141_590_491, k141_247_184, k141_444_21, k141_493_87, k141_183_92, k141_477_145, k141_477_146, k141_590_55, k141_590_178, k141_444_96, k141_234_32, k141_183_33, k141_234_237, k141_91_5, k141_141_53, k141_528_12, k141_590_152, k141_528_15, k141_528_10, k141_180_68, k141_527_214, k141_590_549, k141_441_244, k141_590_550, k141_477_147, k141_395_53, k141_141_131, k141_493_57, k141_590_835, k141_217_46, k141_234_387, k141_497_141, k141_217_47, k141_599_74, k141_234_467, k141_183_24, k141_527_129, k141_528_11, k141_441_47